Pathway: Biosynthesis of cofactors - Mycobacterium tuberculosis variant bovis BCG Mexico (part 1 of 2)
KEGG pathway mbm01240
Organism: Mycobacterium tuberculosis variant bovis BCG Mexico (Prokaryotes > Bacteria > Actinomycetota > Mycobacterium)
Genes are placed on KEGG's reference pathway by orthology. The organism may not use every step.
Class: Pathway map

Cobalamin biosynthesis, cobyrinate a,c-diamide => cobalamin (module M00122, complete in this genome)
(1) Cob(II)yrinate a,c diamide => Adenosyl cobyrinate a,c diamide. 2 ATP + 2 Cob(II)yrinate a,c diamide + [Reduced NADPH---hemoprotein reductase] <=> 2 Triphosphate + 2 Adenosyl cobyrinate a,c diamide + [Oxidized NADPH---hemoprotein reductase] (R12184, EC 2.5.1.17). Catalysed by cob(I)alamin adenosyltransferase: BCGMEX_1347c; cob(I)alamin adenosyltransferase: cobO (BCGMEX_2863c).
(2) Adenosyl cobyrinate a,c diamide => Adenosyl cobyrinate hexaamide. Adenosyl cobyrinate a,c diamide + 4 L-Glutamine + 4 ATP + 4 H2O <=> Adenosyl cobyrinate hexaamide + 4 L-Glutamate + 4 Orthophosphate + 4 ADP (R05225, EC 6.3.5.10). Catalysed by adenosylcobyric acid synthase: cobQ1 (BCGMEX_0262c).
(3) Adenosyl cobyrinate hexaamide => Adenosyl cobinamide. ATP + Adenosyl cobyrinate hexaamide + (R)-1-Aminopropan-2-ol <=> ADP + Orthophosphate + Adenosyl cobinamide (R07302, EC 6.3.1.10). Catalysed by adenosylcobinamide-phosphate synthase: cobD (BCGMEX_2241c).
(4) Adenosyl cobinamide => Adenosyl cobinamide phosphate. Adenosyl cobinamide + ATP <=> Adenosyl cobinamide phosphate + ADP (R05221, EC 2.7.1.156). Catalysed by adenosylcobinamide kinase / adenosylcobinamide-phosphate guanylyltransferase: cobU (BCGMEX_0261c). Alternatively: Adenosyl cobinamide + GTP <=> Adenosyl cobinamide phosphate + GDP (R06558, EC 2.7.1.156). Catalysed by adenosylcobinamide kinase / adenosylcobinamide-phosphate guanylyltransferase: cobU.
- Alternative to steps 3-4: Adenosyl cobyrinate hexaamide => Adenosyl cobinamide phosphate. Adenosyl cobyrinate hexaamide + D-1-Aminopropan-2-ol O-phosphate + ATP <=> Adenosyl cobinamide phosphate + ADP + Orthophosphate (R06529, EC 6.3.1.10). Catalysed by adenosylcobinamide-phosphate synthase: cobD.
(5) Adenosyl cobinamide phosphate => Adenosine-GDP-cobinamide. Adenosyl cobinamide phosphate + GTP <=> Adenosine-GDP-cobinamide + Diphosphate (R05222, EC 2.7.7.62). Catalysed by adenosylcobinamide kinase / adenosylcobinamide-phosphate guanylyltransferase: cobU.
(6) New starting compound: Dimethylbenzimidazole => N1-(5-Phospho-alpha-D-ribosyl)-5,6-dimethylbenzimidazole. Nicotinate D-ribonucleotide + Dimethylbenzimidazole <=> Nicotinate + N1-(5-Phospho-alpha-D-ribosyl)-5,6-dimethylbenzimidazole + H+ (R04148, EC 2.4.2.21). Catalysed by nicotinate-nucleotide--dimethylbenzimidazole phosphoribosyltransferase: cobT (BCGMEX_2210).
(7) N1-(5-Phospho-alpha-D-ribosyl)-5,6-dimethylbenzimidazole => alpha-Ribazole. N1-(5-Phospho-alpha-D-ribosyl)-5,6-dimethylbenzimidazole + H2O <=> alpha-Ribazole + Orthophosphate (R04594, EC 3.1.3.73). Catalysed by ribonuclease H / adenosylcobalamin/alpha-ribazole phosphatase: BCGMEX_2234c.
(8) Adenosine-GDP-cobinamide + alpha-Ribazole => Cobamide coenzyme. Cobamide coenzyme + GMP <=> Adenosine-GDP-cobinamide + alpha-Ribazole (R05223, EC 2.7.8.26). Catalysed by adenosylcobinamide-GDP ribazoletransferase: cobS (BCGMEX_2211).

Heme biosynthesis, bacteria, glutamyl-tRNA => coproporphyrin III => heme (module M00926, complete in this genome)
(1) L-Glutamyl-tRNA(Glu) => (S)-4-Amino-5-oxopentanoate. L-Glutamyl-tRNA(Glu) + NADPH + H+ <=> (S)-4-Amino-5-oxopentanoate + tRNA(Glu) + NADP+ (R04109, EC 1.2.1.70). Catalysed by glutamyl-tRNA reductase: hemA (BCGMEX_0523).
(2) (S)-4-Amino-5-oxopentanoate => 5-Aminolevulinate. 5-Aminolevulinate <=> (S)-4-Amino-5-oxopentanoate (R02272, EC 5.4.3.8). Catalysed by glutamate-1-semialdehyde 2,1-aminomutase: hemL (BCGMEX_0538).
(3) 5-Aminolevulinate => Porphobilinogen. 2 5-Aminolevulinate <=> Porphobilinogen + 2 H2O (R00036, EC 4.2.1.24). Catalysed by porphobilinogen synthase: hemB (BCGMEX_0526).
(4) Porphobilinogen => Hydroxymethylbilane. 4 Porphobilinogen + H2O <=> Hydroxymethylbilane + 4 Ammonia (R00084, EC 2.5.1.61). Catalysed by hydroxymethylbilane synthase: hemC (BCGMEX_0524).
(5) Hydroxymethylbilane => Uroporphyrinogen III. Hydroxymethylbilane <=> Uroporphyrinogen III + H2O (R03165, EC 4.2.1.75). Catalysed by uroporphyrinogen-III synthase: BCGMEX_0267c; uroporphyrinogen III methyltransferase / synthase: hemD (BCGMEX_0525).
(6) Uroporphyrinogen III => Coproporphyrinogen III. Uroporphyrinogen III <=> Coproporphyrinogen III + 4 CO2 (R03197, EC 4.1.1.37). Catalysed by uroporphyrinogen decarboxylase: hemE (BCGMEX_2684c).
(7) Coproporphyrinogen III => Coproporphyrin III. Coproporphyrinogen III + 3 Oxygen <=> Coproporphyrin III + 3 Hydrogen peroxide (R04178, EC 1.3.3.15). Catalysed by protoporphyrinogen/coproporphyrinogen III oxidase: hemY (BCGMEX_2683c).
(8) Coproporphyrin III => Fe-coproporphyrin III. Fe-coproporphyrin III + 2 H+ <=> Coproporphyrin III + Fe2+ (R11329, EC 4.99.1.9). Catalysed by protoporphyrin/coproporphyrin ferrochelatase: hemZ (BCGMEX_1519).
(9) Fe-coproporphyrin III => Heme. Fe-coproporphyrin III + 2 Hydrogen peroxide <=> Heme + 2 CO2 + 4 H2O (R11522, EC 1.3.98.5). Catalysed by hydrogen peroxide-dependent heme synthase: BCGMEX_2682c.

Siroheme biosynthesis, glutamyl-tRNA => siroheme (module M00846, complete in this genome)
(1) L-Glutamyl-tRNA(Glu) => (S)-4-Amino-5-oxopentanoate. Reaction R04109 (hemA), as in step 1 of module M00926.
(2) (S)-4-Amino-5-oxopentanoate => 5-Aminolevulinate. Reaction R02272 (hemL), as in step 2 of module M00926.
(3) 5-Aminolevulinate => Porphobilinogen. Reaction R00036 (hemB), as in step 3 of module M00926.
(4) Porphobilinogen => Hydroxymethylbilane. Reaction R00084 (hemC), as in step 4 of module M00926.
(5) Hydroxymethylbilane => Uroporphyrinogen III. Reaction R03165 (BCGMEX_0267c, hemD), as in step 5 of module M00926.
(6) Uroporphyrinogen III => Precorrin 2. 2 S-Adenosyl-L-methionine + Uroporphyrinogen III <=> 2 S-Adenosyl-L-homocysteine + Precorrin 2 (R03194, EC 2.1.1.107). Catalysed by uroporphyrin-III C-methyltransferase / precorrin-2 dehydrogenase / sirohydrochlorin ferrochelatase: cysG (BCGMEX_2861c); uroporphyrinogen III methyltransferase / synthase: hemD.
(7) Precorrin 2 => Sirohydrochlorin. Precorrin 2 + NAD+ <=> Sirohydrochlorin + NADH + H+ (R03947, EC 1.3.1.76). Catalysed by uroporphyrin-III C-methyltransferase / precorrin-2 dehydrogenase / sirohydrochlorin ferrochelatase: cysG.
(8) Sirohydrochlorin => Siroheme. Siroheme + 2 H+ <=> Fe2+ + Sirohydrochlorin (R02864, EC 4.99.1.4). Catalysed by uroporphyrin-III C-methyltransferase / precorrin-2 dehydrogenase / sirohydrochlorin ferrochelatase: cysG.

Pyrimidine ribonucleotide biosynthesis, UMP => UDP/UTP,CDP/CTP (module M00052, complete in this genome)
(1) UMP <=> UDP. ATP + UMP <=> ADP + UDP (R00158, EC 2.7.4.22). Catalysed by uridylate kinase: pyrH (BCGMEX_2899c).
(2) UDP <=> UTP. ATP + UDP <=> ADP + UTP (R00156, EC 2.7.4.6). Catalysed by nucleoside-diphosphate kinase: ndkA (BCGMEX_2455c).
(3) UTP => CTP. ATP + UTP + Ammonia <=> ADP + Orthophosphate + CTP (R00571, EC 6.3.4.2). Catalysed by CTP synthase: pyrG (BCGMEX_1709). Alternatively: ATP + UTP + L-Glutamine + H2O <=> ADP + Orthophosphate + CTP + L-Glutamate (R00573, EC 6.3.4.2). Catalysed by CTP synthase: pyrG.
(4) CTP <=> CDP. ATP + CDP <=> ADP + CTP (R00570, EC 2.7.4.6). Catalysed by nucleoside-diphosphate kinase: ndkA.

NAD biosynthesis, aspartate => quinolinate => NAD (module M00115, complete in this genome)
(1) L-Aspartate => Iminoaspartate. L-Aspartate + Oxygen <=> Iminoaspartate + Hydrogen peroxide (R00481, EC 1.4.3.16). Catalysed by L-aspartate oxidase: nadB (BCGMEX_1605).
(2) Iminoaspartate => Quinolinate. Quinolinate + 2 H2O + Orthophosphate <=> Iminoaspartate + Glycerone phosphate (R04292, EC 2.5.1.72). Catalysed by quinolinate synthase: nadA (BCGMEX_1604).
(3) Quinolinate => Nicotinate D-ribonucleotide. Nicotinate D-ribonucleotide + Diphosphate + CO2 <=> Quinolinate + 5-Phospho-alpha-D-ribose 1-diphosphate (R03348, EC 2.4.2.19). Catalysed by nicotinate-nucleotide pyrophosphorylase (carboxylating): nadC (BCGMEX_1606).
(4) Nicotinate D-ribonucleotide => Deamino-NAD+. ATP + Nicotinate D-ribonucleotide <=> Diphosphate + Deamino-NAD+ (R03005, EC 2.7.7.18). Catalysed by nicotinate-nucleotide adenylyltransferase: nadD (BCGMEX_2427c).
(5) Deamino-NAD+ => NAD+. ATP + Deamino-NAD+ + L-Glutamine + H2O <=> AMP + Diphosphate + NAD+ + L-Glutamate (R00257, EC 6.3.5.1). Catalysed by NAD+ synthase (glutamine-hydrolysing): nadE (BCGMEX_2447c).

Pantothenate biosynthesis, valine/L-aspartate => pantothenate (module M00119, complete in this genome)
(1) L-Valine <=> 3-Methyl-2-oxobutanoic acid. L-Valine + 2-Oxoglutarate <=> 3-Methyl-2-oxobutanoic acid + L-Glutamate (R01214, EC 2.6.1.42). Catalysed by branched-chain amino acid aminotransferase: ilvE (BCGMEX_2213c).
(2) 3-Methyl-2-oxobutanoic acid => 2-Dehydropantoate. 5,10-Methylenetetrahydrofolate + 3-Methyl-2-oxobutanoic acid + H2O <=> Tetrahydrofolate + 2-Dehydropantoate (R01226, EC 2.1.2.11). Catalysed by 3-methyl-2-oxobutanoate hydroxymethyltransferase: panB (BCGMEX_2230).
(3) 2-Dehydropantoate => (R)-Pantoate. (R)-Pantoate + NADP+ <=> 2-Dehydropantoate + NADPH + H+ (R02472, EC 1.1.1.169). Catalysed by 2-dehydropantoate 2-reductase: BCGMEX_2589.
(4) New starting compound: L-Aspartate => beta-Alanine. L-Aspartate <=> beta-Alanine + CO2 (R00489, EC 4.1.1.11). Catalysed by aspartate 1-decarboxylase: panD (BCGMEX_3663c).
(5) (R)-Pantoate + beta-Alanine => Pantothenate. ATP + (R)-Pantoate + beta-Alanine <=> AMP + Diphosphate + Pantothenate (R02473, EC 6.3.2.1). Catalysed by pantoate--beta-alanine ligase: panC (BCGMEX_3664c).

Coenzyme A biosynthesis, pantothenate => CoA (module M00120, complete in this genome)
(1) Pantothenate => D-4'-Phosphopantothenate. ATP + Pantothenate <=> ADP + D-4'-Phosphopantothenate (R03018, EC 2.7.1.33). Catalysed by type I pantothenate kinase: coaA (BCGMEX_1124c); type III pantothenate kinase: BCGMEX_3662c.
(2) D-4'-Phosphopantothenate => (R)-4'-Phosphopantothenoyl-L-cysteine. CTP + D-4'-Phosphopantothenate + L-Cysteine <=> CMP + Diphosphate + (R)-4'-Phosphopantothenoyl-L-cysteine (R04231, EC 6.3.2.5). Catalysed by phosphopantothenoylcysteine decarboxylase / phosphopantothenate---cysteine ligase: dfp (BCGMEX_1424).
(3) (R)-4'-Phosphopantothenoyl-L-cysteine => Pantetheine 4'-phosphate. (R)-4'-Phosphopantothenoyl-L-cysteine <=> Pantetheine 4'-phosphate + CO2 (R03269, EC 4.1.1.36). Catalysed by phosphopantothenoylcysteine decarboxylase / phosphopantothenate---cysteine ligase: dfp.
(4) Pantetheine 4'-phosphate => Dephospho-CoA. ATP + Pantetheine 4'-phosphate <=> Diphosphate + Dephospho-CoA (R03035, EC 2.7.7.3). Catalysed by pantetheine-phosphate adenylyltransferase: coaD (BCGMEX_2981c).
(5) Dephospho-CoA => CoA. ATP + Dephospho-CoA <=> ADP + CoA (R00130, EC 2.7.1.24). Catalysed by dephospho-CoA kinase: coaE (BCGMEX_1641).

Biotin biosynthesis, pimeloyl-ACP/CoA => biotin (module M00123, complete in this genome)
(1) Pimeloyl-[acyl-carrier protein] => 8-Amino-7-oxononanoate. Pimeloyl-[acyl-carrier protein] + L-Alanine <=> 8-Amino-7-oxononanoate + Acyl-carrier protein + CO2 (R10124, EC 2.3.1.47). Catalysed by 8-amino-7-oxononanoate synthase: bioF2 (BCGMEX_0033), bioF1 (BCGMEX_1594).
(2) New starting compound: Pimeloyl-CoA => 8-Amino-7-oxononanoate. Pimeloyl-CoA + L-Alanine <=> 8-Amino-7-oxononanoate + CoA + CO2 (R03210, EC 2.3.1.47). Catalysed by 8-amino-7-oxononanoate synthase: bioF2, bioF1.
(3) 8-Amino-7-oxononanoate => 7,8-Diaminononanoate. S-Adenosyl-L-methionine + 8-Amino-7-oxononanoate <=> S-Adenosyl-4-methylthio-2-oxobutanoate + 7,8-Diaminononanoate (R03231, EC 2.6.1.62). Catalysed by adenosylmethionine---8-amino-7-oxononanoate aminotransferase: bioA (BCGMEX_1593).
(4) 7,8-Diaminononanoate => Dethiobiotin. ATP + 7,8-Diaminononanoate + CO2 <=> ADP + Orthophosphate + Dethiobiotin (R03182, EC 6.3.3.3). Catalysed by dethiobiotin synthetase: bioD (BCGMEX_1595).
(5) Dethiobiotin => Biotin. Dethiobiotin + Sulfur donor + 2 S-Adenosyl-L-methionine + 2 e- + 2 H+ <=> Biotin + 2 L-Methionine + 2 5'-Deoxyadenosine (R01078, EC 2.8.1.6). Catalysed by biotin synthase: bioB (BCGMEX_1599).

Adenine ribonucleotide biosynthesis, IMP => ADP,ATP (module M00049, complete in this genome)
(1) IMP => N6-(1,2-Dicarboxyethyl)-AMP. GTP + IMP + L-Aspartate <=> GDP + Orthophosphate + N6-(1,2-Dicarboxyethyl)-AMP (R01135, EC 6.3.4.4). Catalysed by adenylosuccinate synthase: purA (BCGMEX_0365c).
(2) N6-(1,2-Dicarboxyethyl)-AMP => AMP. N6-(1,2-Dicarboxyethyl)-AMP <=> Fumarate + AMP (R01083, EC 4.3.2.2). Catalysed by adenylosuccinate lyase: purB (BCGMEX_0800).
(3) AMP => ADP. ATP + AMP <=> 2 ADP (R00127, EC 2.7.4.3). Catalysed by adenylate kinase: adk (BCGMEX_0754).
(4) ADP => ATP. ATP + NDP <=> ADP + Nucleoside triphosphate (R00331, EC 2.7.4.6). Catalysed by nucleoside-diphosphate kinase: ndkA.

Lipoic acid biosynthesis, plants and bacteria, octanoyl-ACP => dihydrolipoyl-E2/H (module M00881, complete in this genome)
(1) Octanoyl-[acp] => [Lipoyl-carrier protein E2]-N6-octanoyl-L-lysine. Octanoyl-[acp] + Lipoyl-carrier protein E2 <=> [Lipoyl-carrier protein E2]-N6-octanoyl-L-lysine + Acyl-carrier protein (R12427, EC 2.3.1.181). Catalysed by lipoyl(octanoyl) transferase: lipB (BCGMEX_2220).
(2) [Lipoyl-carrier protein E2]-N6-octanoyl-L-lysine => Enzyme N6-(dihydrolipoyl)lysine. [Lipoyl-carrier protein E2]-N6-octanoyl-L-lysine + [Fe-S] cluster scaffold protein carrying a [4Fe-4S]2+ cluster + 2 S-Adenosyl-L-methionine + 2 Reduced [2Fe-2S] ferredoxin + 8 H+ <=> Enzyme N6-(dihydrolipoyl)lysine + [Fe-S] cluster scaffold protein + 2 Hydrogen sulfide + 4 Fe2+ + 2 L-Methionine + 2 5'-Deoxyadenosine + 2 Oxidized [2Fe-2S] ferredoxin (R12423, EC 2.8.1.8). Catalysed by lipoyl synthase: lipA (BCGMEX_2221).
(3) From the substrate of step 1: Octanoyl-[acp] => [Glycine cleavage system H]-N6-octanoyl-L-lysine. Octanoyl-[acp] + Glycine cleavage system H <=> [Glycine cleavage system H]-N6-octanoyl-L-lysine + Acyl-carrier protein (R12428, EC 2.3.1.181). Catalysed by lipoyl(octanoyl) transferase: lipB.
(4) [Glycine cleavage system H]-N6-octanoyl-L-lysine => Dihydrolipoylprotein. [Glycine cleavage system H]-N6-octanoyl-L-lysine + [Fe-S] cluster scaffold protein carrying a [4Fe-4S]2+ cluster + 2 S-Adenosyl-L-methionine + 2 Reduced [2Fe-2S] ferredoxin + 8 H+ <=> Dihydrolipoylprotein + [Fe-S] cluster scaffold protein + 2 Hydrogen sulfide + 4 Fe2+ + 2 L-Methionine + 2 5'-Deoxyadenosine + 2 Oxidized [2Fe-2S] ferredoxin (R12424, EC 2.8.1.8). Catalysed by lipoyl synthase: lipA.

Cobalamin biosynthesis, aerobic, uroporphyrinogen III => precorrin 2 => cobyrinate a,c-diamide (module M00925, partly present)
(1) Uroporphyrinogen III => Precorrin 2. Reaction R03194 (cysG, hemD), as in step 6 of module M00846.
(2) Precorrin 2 => Precorrin 3A. S-Adenosyl-L-methionine + Precorrin 2 <=> S-Adenosyl-L-homocysteine + Precorrin 3A + H+ (R03948, EC 2.1.1.130). Catalysed by precorrin-2 C20-methyltransferase / precorrin-3B C17-methyltransferase: cobI (BCGMEX_2069).
(3) Precorrin 3A => Precorrin 3B. Precorrin 3A + Oxygen + NADH + H+ <=> Precorrin 3B + NAD+ + H2O (R05217, EC 1.14.13.83). Catalysed by precorrin-3B synthase: cobG (BCGMEX_2067).
(4) Precorrin 3B => Precorrin 4. S-Adenosyl-L-methionine + Precorrin 3B <=> S-Adenosyl-L-homocysteine + Precorrin 4 (R05180, EC 2.1.1.131). Catalysed by precorrin-2 C20-methyltransferase / precorrin-3B C17-methyltransferase: cobI.
(5) Precorrin 4 => Precorrin 5. S-Adenosyl-L-methionine + Precorrin 4 <=> S-Adenosyl-L-homocysteine + Precorrin 5 (R05181, EC 2.1.1.133). Catalysed by precorrin-4/cobalt-precorrin-4 C11-methyltransferase: cobM (BCGMEX_2074c).
(6) Precorrin 5 => Precorrin 6X. Reaction R05219. No gene is listed for this step.
(7) Precorrin 6X => Precorrin 6Y. Precorrin 6Y + NADP+ <=> Precorrin 6X + NADPH + H+ (R05150, EC 1.3.1.54). Catalysed by precorrin-6A/cobalt-precorrin-6A reductase: cobK (BCGMEX_2073c).
(8) Precorrin 6Y => Precorrin 8X. 2 S-Adenosyl-L-methionine + Precorrin 6Y <=> 2 S-Adenosyl-L-homocysteine + Precorrin 8X + CO2 (R05149, EC 2.1.1.132). Catalysed by precorrin-6B C5,15-methyltransferase / cobalt-precorrin-6B C5,C15-methyltransferase: cobLb (BCGMEX_2075c).
(9) Precorrin 8X <=> Hydrogenobyrinate (R05177, EC 5.4.99.61). Catalysed by precorrin-8X/cobalt-precorrin-8 methylmutase: cobH (BCGMEX_2068).
(10) Hydrogenobyrinate => Hydrogenobyrinate a,c diamide. Hydrogenobyrinate + 2 L-Glutamine + 2 ATP + 2 H2O <=> Hydrogenobyrinate a,c diamide + 2 Orthophosphate + 2 L-Glutamate + 2 ADP (R05224, EC 6.3.5.9). Catalysed by cobyrinic acid a,c-diamide synthase: cobB (BCGMEX_2862c).
(11) Hydrogenobyrinate a,c diamide => Cob(II)yrinate a,c diamide. Hydrogenobyrinate a,c diamide + Cobalt ion + ATP + H2O <=> Cob(II)yrinate a,c diamide + Orthophosphate + ADP + H+ (R05227, EC 6.6.1.2). Catalysed by cobaltochelatase CobN: cobN (BCGMEX_2064c).

Heme biosynthesis, plants and bacteria, glutamate => heme (module M00121, partly present)
(1) L-Glutamate => L-Glutamyl-tRNA(Glu). tRNA(Glu) + L-Glutamate + ATP <=> L-Glutamyl-tRNA(Glu) + Diphosphate + AMP (R05578, EC 6.1.1.17). Catalysed by glutamyl-tRNA synthetase: gltx (BCGMEX_3009c).
(2) L-Glutamyl-tRNA(Glu) => (S)-4-Amino-5-oxopentanoate. Reaction R04109 (hemA), as in step 1 of module M00926.
(3) (S)-4-Amino-5-oxopentanoate => 5-Aminolevulinate. Reaction R02272 (hemL), as in step 2 of module M00926.
(4) 5-Aminolevulinate => Porphobilinogen. Reaction R00036 (hemB), as in step 3 of module M00926.
(5) Porphobilinogen => Hydroxymethylbilane. Reaction R00084 (hemC), as in step 4 of module M00926.
(6) Hydroxymethylbilane => Uroporphyrinogen III. Reaction R03165 (BCGMEX_0267c, hemD), as in step 5 of module M00926.
(7) Uroporphyrinogen III => Coproporphyrinogen III. Reaction R03197 (hemE), as in step 6 of module M00926.
(8) Coproporphyrinogen III => Protoporphyrinogen IX. Reaction R03220 or R06895. No gene is listed for this step.
(9) Protoporphyrinogen IX => Protoporphyrin. Protoporphyrinogen IX + 3 Oxygen <=> Protoporphyrin + 3 Hydrogen peroxide (R03222, EC 1.3.3.4). Catalysed by protoporphyrinogen/coproporphyrinogen III oxidase: hemY.
(10) Protoporphyrin => Heme. Protoporphyrin + Fe2+ <=> Heme + 2 H+ (R00310, EC 4.98.1.1). Catalysed by protoporphyrin/coproporphyrin ferrochelatase: hemZ.

Riboflavin biosynthesis, plants and bacteria, GTP => riboflavin/FMN/FAD (module M00125, partly present)
(1) GTP => 2,5-Diamino-6-(5-phospho-D-ribosylamino)pyrimidin-4(3H)-one. GTP + 4 H2O <=> Formate + 2,5-Diamino-6-(5-phospho-D-ribosylamino)pyrimidin-4(3H)-one + 2 Orthophosphate (R00425, EC 3.5.4.25). Catalysed by 3,4-dihydroxy 2-butanone 4-phosphate synthase / GTP cyclohydrolase II: ribA2 (BCGMEX_1448), ribA1 (BCGMEX_1960).
(2) 2,5-Diamino-6-(5-phospho-D-ribosylamino)pyrimidin-4(3H)-one => 5-Amino-6-(5'-phosphoribosylamino)uracil. 2,5-Diamino-6-(5-phospho-D-ribosylamino)pyrimidin-4(3H)-one + H2O <=> 5-Amino-6-(5'-phosphoribosylamino)uracil + Ammonia (R03459, EC 3.5.4.26). Catalysed by diaminohydroxyphosphoribosylaminopyrimidine deaminase / 5-amino-6-(5-phosphoribosylamino)uracil reductase: ribG (BCGMEX_1442).
(3) 5-Amino-6-(5'-phosphoribosylamino)uracil => 5-Amino-6-(5'-phospho-D-ribitylamino)uracil. 5-Amino-6-(5'-phospho-D-ribitylamino)uracil + NADP+ <=> 5-Amino-6-(5'-phosphoribosylamino)uracil + NADPH + H+ (R03458, EC 1.1.1.193). Catalysed by diaminohydroxyphosphoribosylaminopyrimidine deaminase / 5-amino-6-(5-phosphoribosylamino)uracil reductase: ribG.
(4) 5-Amino-6-(5'-phospho-D-ribitylamino)uracil => 5-Amino-6-(1-D-ribitylamino)uracil. Reaction R07280. No gene is listed for this step.
(5) New starting compound: D-Ribulose 5-phosphate => L-3,4-Dihydroxybutan-2-one 4-phosphate. D-Ribulose 5-phosphate <=> L-3,4-Dihydroxybutan-2-one 4-phosphate + Formate (R07281, EC 4.1.99.12). Catalysed by 3,4-dihydroxy 2-butanone 4-phosphate synthase / GTP cyclohydrolase II: ribA2, ribA1.
(6) 5-Amino-6-(1-D-ribitylamino)uracil + L-3,4-Dihydroxybutan-2-one 4-phosphate => 6,7-Dimethyl-8-(D-ribityl)lumazine. 5-Amino-6-(1-D-ribitylamino)uracil + L-3,4-Dihydroxybutan-2-one 4-phosphate <=> 6,7-Dimethyl-8-(D-ribityl)lumazine + 2 H2O + Orthophosphate (R04457, EC 2.5.1.78). Catalysed by 6,7-dimethyl-8-ribityllumazine synthase: ribH (BCGMEX_1449).
(7) 6,7-Dimethyl-8-(D-ribityl)lumazine => Riboflavin. 2 6,7-Dimethyl-8-(D-ribityl)lumazine <=> Riboflavin + 5-Amino-6-(1-D-ribitylamino)uracil (R00066, EC 2.5.1.9). Catalysed by riboflavin synthase: ribC (BCGMEX_1445).
(8) Riboflavin => FMN. ATP + Riboflavin <=> ADP + FMN (R00549, EC 2.7.1.26). Catalysed by riboflavin kinase / FMN adenylyltransferase: ribF (BCGMEX_2797c).
(9) FMN => FAD. ATP + FMN <=> Diphosphate + FAD (R00161, EC 2.7.7.2). Catalysed by riboflavin kinase / FMN adenylyltransferase: ribF.

Menaquinone biosynthesis, chorismate (+ polyprenyl-PP) => menaquinol (module M00116, partly present)
(1) Chorismate <=> Isochorismate. Reaction R01717. No gene is listed for this step.
(2) Isochorismate => 2-Succinyl-5-enolpyruvyl-6-hydroxy-3-cyclohexene-1-carboxylate. Isochorismate + 2-Oxoglutarate <=> 2-Succinyl-5-enolpyruvyl-6-hydroxy-3-cyclohexene-1-carboxylate + CO2 (R08165, EC 2.2.1.9). Catalysed by 2-succinyl-5-enolpyruvyl-6-hydroxy-3-cyclohexene-1-carboxylate synthase: menD (BCGMEX_0571).
(3) 2-Succinyl-5-enolpyruvyl-6-hydroxy-3-cyclohexene-1-carboxylate => (1R,6R)-6-Hydroxy-2-succinylcyclohexa-2,4-diene-1-carboxylate. Reaction R08166. No gene is listed for this step.
(4) (1R,6R)-6-Hydroxy-2-succinylcyclohexa-2,4-diene-1-carboxylate => 2-Succinylbenzoate. 2-Succinylbenzoate + H2O <=> (1R,6R)-6-Hydroxy-2-succinylcyclohexa-2,4-diene-1-carboxylate (R04031, EC 4.2.1.113). Catalysed by o-succinylbenzoate synthase: menC (BCGMEX_0569).
